Transport, Outer Membrane Porin in Escherichia coli (genome 562.50524) (part 2 of 2)
Subsystem of BiGGr 562_50524, a genome-scale metabolic model of Escherichia coli (genome 562.50524). It holds 275 reactions and 7 genes.
The model file names no subsystems; reactions are grouped by the subsystem or pathway that their identifiers have in BiGG, VMH, KEGG or MetaCyc, so a group may be only a fragment of its pathway.

139. mannitol transport via diffusion (extracellular to periplasm) (MNLtex)
   D-mannitol [extracellular space] <=> D-mannitol [periplasm]
   Genes: DKLNOOIN_00843 or DKLNOOIN_04828 or DKLNOOIN_02110 or DKLNOOIN_01384

140. glucose 6-phosphate transport via diffusion (extracellular to periplasm) (G6Ptex)
   D-glucopyranose 6-phosphate(2-) [extracellular space] <=> D-glucopyranose 6-phosphate(2-) [periplasm]
   Genes: DKLNOOIN_02110 or DKLNOOIN_01384 or DKLNOOIN_00843 or DKLNOOIN_04828

141. sodium transport via diffusion (extracellular to periplasm) (NAtex)
   sodium(1+) [extracellular space] <=> sodium(1+) [periplasm]
   Genes: DKLNOOIN_02110 or DKLNOOIN_01384 or DKLNOOIN_00843 or DKLNOOIN_04828

142. molybdate transport via diffusion (extracellular to periplasm) (MOBDtex)
   molybdate [extracellular space] <=> molybdate [periplasm]
   Genes: DKLNOOIN_02110 or DKLNOOIN_01384 or DKLNOOIN_00843 or DKLNOOIN_04828

143. nickel transport via diffusion (extracellular to periplasm) (NI2tex)
   nickel(2+) [extracellular space] <=> nickel(2+) [periplasm]
   Genes: DKLNOOIN_02110 or DKLNOOIN_01384 or DKLNOOIN_00843 or DKLNOOIN_04828

144. Nicotinic acid transport via diffusion (extracellular to periplasm) (NACtex)
   nicotinate [extracellular space] <=> nicotinate [periplasm]
   Genes: DKLNOOIN_02110 or DKLNOOIN_01384 or DKLNOOIN_00843 or DKLNOOIN_04828

145. ammonia transport via diffusion (extracellular to periplasm) (NH4tex)
   ammonium [extracellular space] <=> ammonium [periplasm]
   Genes: DKLNOOIN_00843 or DKLNOOIN_04828 or DKLNOOIN_02110 or DKLNOOIN_01384

146. hydrogen peroxide transport via diffusion (external) (H2O2tex)
   hydrogen peroxide [extracellular space] <=> hydrogen peroxide [periplasm]
   Genes: DKLNOOIN_02110 or DKLNOOIN_01384 or DKLNOOIN_00843 or DKLNOOIN_04828

147. adenine transport via diffusion (extracellular to periplasm) (ADEtex)
   adenine [extracellular space] <=> adenine [periplasm]
   Genes: DKLNOOIN_02110 or DKLNOOIN_01384 or DKLNOOIN_00843 or DKLNOOIN_04828

148. arsenite transport via diffusion (extracellular to periplasm) (ASO3tex)
   arsenite(3-) [extracellular space] <=> arsenite(3-) [periplasm]
   Genes: DKLNOOIN_02110 or DKLNOOIN_01384 or DKLNOOIN_00843 or DKLNOOIN_04828

149. agmatine transport via diffusion (extracellular to periplasm) (AGMtex)
   agmatinium(2+) [extracellular space] <=> agmatinium(2+) [periplasm]
   Genes: DKLNOOIN_02110 or DKLNOOIN_01384 or DKLNOOIN_00843 or DKLNOOIN_04828

150. L-alanine transport via diffusion (extracellular to periplasm) (ALAtex)
   L-alanine [extracellular space] <=> L-alanine [periplasm]
   Genes: DKLNOOIN_02110 or DKLNOOIN_00843 or DKLNOOIN_04828 or DKLNOOIN_01384

151. beta-alanine transport via diffusion (extracellular to periplasm) (BALAtex)
   beta-alanine [extracellular space] <=> beta-alanine [periplasm]
   Genes: DKLNOOIN_02110 or DKLNOOIN_01384 or DKLNOOIN_00843 or DKLNOOIN_04828

152. D-Alanine transport via diffusion (extracellular to periplasm) (DALAtex)
   D-alanine [extracellular space] <=> D-alanine [periplasm]
   Genes: DKLNOOIN_02110 or DKLNOOIN_01384 or DKLNOOIN_00843 or DKLNOOIN_04828

153. 2-O-alpha-mannosyl-D-glycerate transport via diffusion (extracellular to periplasm) (MANGLYCtex)
   2-(alpha-D-mannosyl)-D-glycerate [extracellular space] <=> 2-(alpha-D-mannosyl)-D-glycerate [periplasm]
   Genes: DKLNOOIN_02110 or DKLNOOIN_01384 or DKLNOOIN_00843 or DKLNOOIN_04828

154. AMP transport via diffusion (extracellular to periplasm) (AMPtex)
   adenosine 5'-monophosphate(2-) [extracellular space] <=> adenosine 5'-monophosphate(2-) [periplasm]
   Genes: DKLNOOIN_04828 or DKLNOOIN_02110 or DKLNOOIN_01384 or DKLNOOIN_00843

155. D-fructuronate transport via diffusion (extracellular) (FRUURtex)
   D-fructofuranuronate [extracellular space] <=> D-fructofuranuronate [periplasm]
   Genes: DKLNOOIN_02110 or DKLNOOIN_01384 or DKLNOOIN_00843 or DKLNOOIN_04828

156. L-arabinose transport via diffusion (extracellular to periplasm) (ARBtex)
   aldehydo-L-arabinose [extracellular space] <=> aldehydo-L-arabinose [periplasm]
   Genes: DKLNOOIN_02110 or DKLNOOIN_01384 or DKLNOOIN_00843 or DKLNOOIN_04828

157. L-arginine transport via diffusion (extracellular to periplasm) (ARGtex)
   L-argininium(1+) [extracellular space] <=> L-argininium(1+) [periplasm]
   Genes: DKLNOOIN_02110 or DKLNOOIN_01384 or DKLNOOIN_00843 or DKLNOOIN_04828

158. L-ascorbate transport via diffusion (extracellular to periplasm) (ASCBtex)
   L-ascorbic acid [extracellular space] <=> L-ascorbic acid [periplasm]
   Genes: DKLNOOIN_02110 or DKLNOOIN_01384 or DKLNOOIN_00843 or DKLNOOIN_04828

159. D-glycerate transport via diffusion (extracellular to periplasm) (GLYCAtex)
   D-glycerate [extracellular space] <=> D-glycerate [periplasm]
   Genes: DKLNOOIN_02110 or DKLNOOIN_01384 or DKLNOOIN_00843 or DKLNOOIN_04828

160. Butyrate transport via diffusion (extracellular to periplasm) (BUTtex)
   butyrate [extracellular space] <=> butyrate [periplasm]
   Genes: DKLNOOIN_02110 or DKLNOOIN_01384 or DKLNOOIN_00843 or DKLNOOIN_04828

161. choline transport via diffusion (extracellular to periplasm) (CHLtex)
   choline [extracellular space] <=> choline [periplasm]
   Genes: DKLNOOIN_02110 or DKLNOOIN_01384 or DKLNOOIN_00843 or DKLNOOIN_04828

162. S-methyl-L-methionine transport via diffusion (extracellular to periplasm) (MMETtex)
   S-methyl-L-methionine [extracellular space] <=> S-methyl-L-methionine [periplasm]
   Genes: DKLNOOIN_02110 or DKLNOOIN_01384 or DKLNOOIN_00843 or DKLNOOIN_04828

163. iron (III) transport via diffusion (extracellular to periplasm) (FE3tex)
   iron(3+) [extracellular space] <=> iron(3+) [periplasm]
   Genes: DKLNOOIN_02110 or DKLNOOIN_01384 or DKLNOOIN_00843 or DKLNOOIN_04828

164. magnesium (Mg+2) transport via diffusion (extracellular to periplasm) (MG2tex)
   magnesium(2+) [extracellular space] <=> magnesium(2+) [periplasm]
   Genes: DKLNOOIN_02110 or DKLNOOIN_01384 or DKLNOOIN_00843 or DKLNOOIN_04828

165. zinc (Zn+2) transport via diffusion (extracellular to periplasm) (Zn2tex)
   zinc(2+) [extracellular space] <=> zinc(2+) [periplasm]
   Genes: DKLNOOIN_02110 or DKLNOOIN_01384 or DKLNOOIN_00843 or DKLNOOIN_04828

166. cadmium (Cd+2) transport via diffusion (extracellular to periplasm) (CD2tex)
   cadmium(2+) [extracellular space] <=> cadmium(2+) [periplasm]
   Genes: DKLNOOIN_02110 or DKLNOOIN_01384 or DKLNOOIN_00843 or DKLNOOIN_04828

167. CO2 transport via diffusion (extracellular to periplasm) (CO2tex)
   CO2 [extracellular space] <=> CO2 [periplasm]
   Genes: DKLNOOIN_02110 or DKLNOOIN_01384 or DKLNOOIN_00843 or DKLNOOIN_04828

168. L-carnitine transport via diffusion (extracellular to periplasm) (CRNtex)
   (R)-carnitine [extracellular space] <=> (R)-carnitine [periplasm]
   Genes: DKLNOOIN_02110 or DKLNOOIN_01384 or DKLNOOIN_00843 or DKLNOOIN_04828

169. cobalt (Co+2) transport via diffusion (extracellular to periplasm) (COBALT2tex)
   cobalt(2+) [extracellular space] <=> cobalt(2+) [periplasm]
   Genes: DKLNOOIN_02110 or DKLNOOIN_01384 or DKLNOOIN_00843 or DKLNOOIN_04828

170. deoxyinosine transport via diffusion (extracellular to periplasm) (DINStex)
   2'-deoxyinosine [extracellular space] <=> 2'-deoxyinosine [periplasm]
   Genes: DKLNOOIN_02110 or DKLNOOIN_01384 or DKLNOOIN_00843 or DKLNOOIN_04828

171. dIMP transport via diffusion (extracellular to periplasm) (DIMPtex)
   2'-deoxyinosine 5'-phosphate(2-) [extracellular space] <=> 2'-deoxyinosine 5'-phosphate(2-) [periplasm]
   Genes: DKLNOOIN_02110 or DKLNOOIN_01384 or DKLNOOIN_00843 or DKLNOOIN_04828

172. Dimethyl sulfide transport via diffusion (extracellular to periplasm) (DMStex)
   dimethyl sulfide [extracellular space] <=> dimethyl sulfide [periplasm]
   Genes: DKLNOOIN_02110 or DKLNOOIN_01384 or DKLNOOIN_00843 or DKLNOOIN_04828

173. cytosine transport via diffusion (extracellular to periplasm) (CSNtex)
   cytosine [extracellular space] <=> cytosine [periplasm]
   Genes: DKLNOOIN_02110 or DKLNOOIN_01384 or DKLNOOIN_00843 or DKLNOOIN_04828

174. Cyanate transport via diffusion (extracellular to periplasm) (CYNTtex)
   cyanate [extracellular space] <=> cyanate [periplasm]
   Genes: DKLNOOIN_04828 or DKLNOOIN_02110 or DKLNOOIN_01384 or DKLNOOIN_00843

175. mercury (Hg+2) transport via diffusion (extracellular to periplasm) (HG2tex)
   mercury(2+) [extracellular space] <=> mercury(2+) [periplasm]
   Genes: DKLNOOIN_02110 or DKLNOOIN_01384 or DKLNOOIN_00843 or DKLNOOIN_04828

176. xanthosine transport via diffusion (extracellular to periplasm) (XTSNtex)
   xanthosine [extracellular space] <=> xanthosine [periplasm]
   Genes: DKLNOOIN_02110 or DKLNOOIN_01384 or DKLNOOIN_00843 or DKLNOOIN_04828

177. L-cysteine transport via diffusion (extracellular to periplasm) (CYStex)
   L-cysteine zwitterion [extracellular space] <=> L-cysteine zwitterion [periplasm]
   Genes: DKLNOOIN_02110 or DKLNOOIN_01384 or DKLNOOIN_00843 or DKLNOOIN_04828

178. cytidine transport via diffusion (extracellular to periplasm) (CYTDtex)
   cytidine [extracellular space] <=> cytidine [periplasm]
   Genes: DKLNOOIN_02110 or DKLNOOIN_01384 or DKLNOOIN_00843 or DKLNOOIN_04828

179. LalaDgluMdapDala (pentapeptide) transport via diffusion (extracellular to periplasm) (__Ecoli_panGEMs__4PEPTtex)
   L-alanine-D-glutamate-meso-2,6-diaminoheptanedioate-D-alanine [extracellular space] <=> L-alanine-D-glutamate-meso-2,6-diaminoheptanedioate-D-alanine [periplasm]
   Genes: DKLNOOIN_02110 or DKLNOOIN_01384 or DKLNOOIN_00843 or DKLNOOIN_04828

180. Dihydroxyacetone transport via diffusion (extracellular to periplasm) (DHAtex)
   dihydroxyacetone [extracellular space] <=> dihydroxyacetone [periplasm]
   Genes: DKLNOOIN_02110 or DKLNOOIN_01384 or DKLNOOIN_00843 or DKLNOOIN_04828

181. ethanol transport via diffusion (extracellular to periplasm) (ETOHtex)
   ethanol [extracellular space] <=> ethanol [periplasm]
   Genes: DKLNOOIN_02110 or DKLNOOIN_01384 or DKLNOOIN_00843 or DKLNOOIN_04828

182. Decanoate transport via diffusion (extracellular to periplasm) (DCAtex)
   decanoate [extracellular space] <=> decanoate [periplasm]
   Genes: DKLNOOIN_02110 or DKLNOOIN_01384 or DKLNOOIN_00843 or DKLNOOIN_04828

183. acetoacetate transport via diffusion (extracellular to periplasm) (ACACtex)
   acetoacetate [extracellular space] <=> acetoacetate [periplasm]
   Genes: DKLNOOIN_02110 or DKLNOOIN_01384 or DKLNOOIN_00843 or DKLNOOIN_04828

184. deoxyguanosine transport via diffusion (extracellular to periplasm) (DGSNtex)
   2'-deoxyguanosine [extracellular space] <=> 2'-deoxyguanosine [periplasm]
   Genes: DKLNOOIN_02110 or DKLNOOIN_01384 or DKLNOOIN_00843 or DKLNOOIN_04828

185. h2s transport via diffusion (extracellular to periplasm) (H2Stex)
   hydrogen sulfide [extracellular space] <=> hydrogen sulfide [periplasm]
   Genes: DKLNOOIN_00843 or DKLNOOIN_04828 or DKLNOOIN_02110 or DKLNOOIN_01384

186. tyramine transport via diffusion (extracellular to periplasm) (TYMtex)
   tyraminium [extracellular space] <=> tyraminium [periplasm]
   Genes: DKLNOOIN_02110 or DKLNOOIN_01384 or DKLNOOIN_00843 or DKLNOOIN_04828

187. CMP transport via diffusion (extracellular to periplasm) (CMPtex)
   cytidine 5'-monophosphate(2-) [extracellular space] <=> cytidine 5'-monophosphate(2-) [periplasm]
   Genes: DKLNOOIN_02110 or DKLNOOIN_01384 or DKLNOOIN_00843 or DKLNOOIN_04828

188. dUMP transport via diffusion (extracellular to periplasm) (DUMPtex)
   dUMP(2-) [extracellular space] <=> dUMP(2-) [periplasm]
   Genes: DKLNOOIN_02110 or DKLNOOIN_01384 or DKLNOOIN_00843 or DKLNOOIN_04828

189. XMP transport via diffusion (extracellular to periplasm) (XMPtex)
   5'-xanthylate(2-) [extracellular space] <=> 5'-xanthylate(2-) [periplasm]
   Genes: DKLNOOIN_02110 or DKLNOOIN_01384 or DKLNOOIN_00843 or DKLNOOIN_04828

190. LalaDgluMdap (tripeptide) transport via diffusion (extracellular to periplasm) (__Ecoli_panGEMs__3PEPTtex)
   L-alanine-D-glutamate-meso-2,6-diaminoheptanedioate [extracellular space] <=> L-alanine-D-glutamate-meso-2,6-diaminoheptanedioate [periplasm]
   Genes: DKLNOOIN_02110 or DKLNOOIN_01384 or DKLNOOIN_00843 or DKLNOOIN_04828

191. GlcNAc-anhMurNAc transport via diffusion (extracellular to periplasm) (__Ecoli_panGEMs__ANHGMtex)
   N-Acetyl-D-glucosamine(anhydrous)N-Acetylmuramic acid [extracellular space] <=> N-Acetyl-D-glucosamine(anhydrous)N-Acetylmuramic acid [periplasm]
   Genes: DKLNOOIN_02110 or DKLNOOIN_01384 or DKLNOOIN_00843 or DKLNOOIN_04828

192. formaldehyde transport via diffusion (extracellular to periplasm) (FALDtex)
   formaldehyde [extracellular space] <=> formaldehyde [periplasm]
   Genes: DKLNOOIN_02110 or DKLNOOIN_01384 or DKLNOOIN_00843 or DKLNOOIN_04828

193. copper (Cu+2) transport via diffusion (extracellular to periplasm) (CU2tex)
   copper(2+) [extracellular space] <=> copper(2+) [periplasm]
   Genes: DKLNOOIN_00843 or DKLNOOIN_04828 or DKLNOOIN_02110 or DKLNOOIN_01384

194. chloride (Cl-1) transport via diffusion (extracellular to periplasm) (CLtex)
   chloride [extracellular space] <=> chloride [periplasm]
   Genes: DKLNOOIN_02110 or DKLNOOIN_01384 or DKLNOOIN_00843 or DKLNOOIN_04828

195. D-cysteine transport via diffusion (extracellular to periplasm) (CYSDtex)
   D-cysteine zwitterion [extracellular space] <=> D-cysteine zwitterion [periplasm]
   Genes: DKLNOOIN_02110 or DKLNOOIN_01384 or DKLNOOIN_00843 or DKLNOOIN_04828

196. GMP transport via diffusion (extracellular to periplasm) (GMPtex)
   guanosine 5'-monophosphate(2-) [extracellular space] <=> guanosine 5'-monophosphate(2-) [periplasm]
   Genes: DKLNOOIN_04828 or DKLNOOIN_02110 or DKLNOOIN_01384 or DKLNOOIN_00843

197. IMP transport via diffusion (extracellular to periplasm) (IMPtex)
   IMP(2-) [extracellular space] <=> IMP(2-) [periplasm]
   Genes: DKLNOOIN_02110 or DKLNOOIN_01384 or DKLNOOIN_00843 or DKLNOOIN_04828

198. glycero-3-phospho-1-inositol transport via diffusion (extracellular to periplasm) (G3PItex)
   1-(sn-glycero-3-O-phosphonato)-1D-myo-inositol [extracellular space] <=> 1-(sn-glycero-3-O-phosphonato)-1D-myo-inositol [periplasm]
   Genes: DKLNOOIN_02110 or DKLNOOIN_01384 or DKLNOOIN_00843 or DKLNOOIN_04828

199. glycerophoglycerol transport via diffusion (extracellular to periplasm) (G3PGtex)
   sn-glycero-3-phosphoglycerol(1-) [extracellular space] <=> sn-glycero-3-phosphoglycerol(1-) [periplasm]
   Genes: DKLNOOIN_02110 or DKLNOOIN_01384 or DKLNOOIN_00843 or DKLNOOIN_04828

200. glycero-3-phosphoethanolamine transport via diffusion (extracellular to periplasm) (G3PEtex)
   glycerophosphatidylethanolamine [extracellular space] <=> glycerophosphatidylethanolamine [periplasm]
   Genes: DKLNOOIN_01384 or DKLNOOIN_00843 or DKLNOOIN_04828 or DKLNOOIN_02110

201. glycero-3-phosphocholine transport via diffusion (extracellular to periplasm) (G3PCtex)
   choline alfoscerate [extracellular space] <=> choline alfoscerate [periplasm]
   Genes: DKLNOOIN_02110 or DKLNOOIN_01384 or DKLNOOIN_00843 or DKLNOOIN_04828

202. UMP transport via diffusion (extracellular to periplasm) (UMPtex)
   uridine 5'-monophosphate(2-) [extracellular space] <=> uridine 5'-monophosphate(2-) [periplasm]
   Genes: DKLNOOIN_01384 or DKLNOOIN_00843 or DKLNOOIN_04828 or DKLNOOIN_02110

203. D-glucose 1-phosphate transport via diffusion (G1Ptex)
   D-glucopyranose 1-phosphate(2-) [extracellular space] <=> D-glucopyranose 1-phosphate(2-) [periplasm]
   Genes: DKLNOOIN_02110 or DKLNOOIN_01384 or DKLNOOIN_00843 or DKLNOOIN_04828

204. shikimate transport via diffusion (extracellular to periplasm) (SKMtex)
   shikimate [extracellular space] <=> shikimate [periplasm]
   Genes: DKLNOOIN_02110 or DKLNOOIN_01384 or DKLNOOIN_00843 or DKLNOOIN_04828

205. Manganese (Mn+2) transport via diffusion (extracellular to periplasm) (MNtex)
   manganese(2+) [extracellular space] <=> manganese(2+) [periplasm]
   Genes: DKLNOOIN_02110 or DKLNOOIN_01384 or DKLNOOIN_00843 or DKLNOOIN_04828

206. D-galactose 1-phosphate transport via diffusion (extracellular to periplasm) (GAL1Ptex)
   alpha-D-galactose 1-phosphate(2-) [extracellular space] <=> alpha-D-galactose 1-phosphate(2-) [periplasm]
   Genes: DKLNOOIN_02110 or DKLNOOIN_01384 or DKLNOOIN_00843 or DKLNOOIN_04828

207. superoxide anion transport via diffusion (extracellular to periplasm) (O2Stex)
   superoxide [extracellular space] <=> superoxide [periplasm]
   Genes: DKLNOOIN_00843 or DKLNOOIN_04828 or DKLNOOIN_02110 or DKLNOOIN_01384

208. L-homoserine transport via diffusion (extracellular to periplasm) (HOMtex)
   L-homoserine [extracellular space] <=> L-homoserine [periplasm]
   Genes: DKLNOOIN_02110 or DKLNOOIN_01384 or DKLNOOIN_00843 or DKLNOOIN_04828

209. SO2 transport via diffusion (extracellular to periplasm) (SO2tex)
   sulfur dioxide [extracellular space] <=> sulfur dioxide [periplasm]
   Genes: DKLNOOIN_02110 or DKLNOOIN_01384 or DKLNOOIN_00843 or DKLNOOIN_04828

210. dAMP transport via diffusion (extracellular to periplasm) (DAMPtex)
   2'-deoxyadenosine 5'-monophosphate(2-) [extracellular space] <=> 2'-deoxyadenosine 5'-monophosphate(2-) [periplasm]
   Genes: DKLNOOIN_02110 or DKLNOOIN_01384 or DKLNOOIN_00843 or DKLNOOIN_04828

211. dCMP transport via diffusion (extracellular to periplasm) (DCMPtex)
   2'-deoxycytosine 5'-monophosphate(2-) [extracellular space] <=> 2'-deoxycytosine 5'-monophosphate(2-) [periplasm]
   Genes: DKLNOOIN_02110 or DKLNOOIN_01384 or DKLNOOIN_00843 or DKLNOOIN_04828

212. dGMP transport via diffusion (extracellular to periplasm) (DGMPtex)
   2'-deoxyguanosine 5'-monophosphate(2-) [extracellular space] <=> 2'-deoxyguanosine 5'-monophosphate(2-) [periplasm]
   Genes: DKLNOOIN_02110 or DKLNOOIN_01384 or DKLNOOIN_00843 or DKLNOOIN_04828

213. dTMP transport via diffusion (extracellular to periplasm) (DTMPtex)
   dTMP(2-) [extracellular space] <=> dTMP(2-) [periplasm]
   Genes: DKLNOOIN_02110 or DKLNOOIN_01384 or DKLNOOIN_00843 or DKLNOOIN_04828

214. O-Acetyl-L-serine transport via diffusion (extracellular to periplasm) (ACSERtex)
   O-acetyl-L-serine [extracellular space] <=> O-acetyl-L-serine [periplasm]
   Genes: DKLNOOIN_00843 or DKLNOOIN_04828 or DKLNOOIN_02110 or DKLNOOIN_01384

215. D-alanyl-D-alanine (DalaDala) transport via diffusion (extracellular to periplasm) (ALAALAtex)
   D-alanyl-D-alanine zwitterion [extracellular space] <=> D-alanyl-D-alanine zwitterion [periplasm]
   Genes: DKLNOOIN_02110 or DKLNOOIN_01384 or DKLNOOIN_00843 or DKLNOOIN_04828

216. Malate transport via diffusion (extracellular to periplasm) (MALtex)
   (S)-malate(2-) [extracellular space] <=> (S)-malate(2-) [periplasm]
   Genes: DKLNOOIN_02110 or DKLNOOIN_01384 or DKLNOOIN_00843 or DKLNOOIN_04828

217. nitrate transport via diffusion (extracellular to periplasm) (NO3tex)
   nitrate [extracellular space] <=> nitrate [periplasm]
   Genes: DKLNOOIN_00843 or DKLNOOIN_02110 or DKLNOOIN_01384 or DKLNOOIN_04828

218. ribose transport via diffusion (extracellular to periplasm) (RIBtex)
   D-ribofuranose [extracellular space] <=> D-ribofuranose [periplasm]
   Genes: DKLNOOIN_02110 or DKLNOOIN_01384 or DKLNOOIN_00843 or DKLNOOIN_04828

219. Thiamine transport via diffusion (extracellular to periplasm) (THMtex)
   thiamine(1+) [extracellular space] <=> thiamine(1+) [periplasm]
   Genes: DKLNOOIN_02110 or DKLNOOIN_01384 or DKLNOOIN_00843 or DKLNOOIN_04828

220. L-xylulose transport via diffusion (extracellular to periplasm) (XYLUtex)
   L-xylulose [extracellular space] <=> L-xylulose [periplasm]
   Genes: DKLNOOIN_02110 or DKLNOOIN_01384 or DKLNOOIN_00843 or DKLNOOIN_04828

221. Allose transport via diffusion (extracellular to periplasm) (ALLtex)
   aldehydo-D-allose [extracellular space] <=> aldehydo-D-allose [periplasm]
   Genes: DKLNOOIN_01384 or DKLNOOIN_02110 or DKLNOOIN_00843 or DKLNOOIN_04828

222. dihydroxyphenylacetaldehyde transport via diffusion (extracellular to periplasm) (34dhpactex)
   3,4-dihydroxyphenylacetaldehyde [extracellular space] <=> 3,4-dihydroxyphenylacetaldehyde [periplasm]
   Genes: DKLNOOIN_02110 or DKLNOOIN_01384 or DKLNOOIN_00843 or DKLNOOIN_04828

223. L-proline transport via diffusion (extracellular to periplasm) (PROtex)
   L-proline [extracellular space] <=> L-proline [periplasm]
   Genes: DKLNOOIN_00843 or DKLNOOIN_04828 or DKLNOOIN_02110 or DKLNOOIN_01384

224. 2,3-diaminopropionate transport via diffusion (__Ecoli_panGEMs__23DAPPAtex)
   2,3-diaminopropionate [extracellular space] <=> 2,3-diaminopropionate [periplasm]
   Genes: DKLNOOIN_02110 or DKLNOOIN_01384 or DKLNOOIN_00843 or DKLNOOIN_04828

225. guanosine transport via diffusion (extracellular to periplasm) (GSNtex)
   guanosine [extracellular space] <=> guanosine [periplasm]
   Genes: DKLNOOIN_02110 or DKLNOOIN_01384 or DKLNOOIN_00843 or DKLNOOIN_04828

226. D-sorbitol transport via diffusion (extracellular to periplasm) (SBTtex)
   D-glucitol [extracellular space] <=> D-glucitol [periplasm]
   Genes: DKLNOOIN_02110 or DKLNOOIN_01384 or DKLNOOIN_00843 or DKLNOOIN_04828

227. formate transport via diffusion (extracellular to periplasm) (FORtex)
   formate [extracellular space] <=> formate [periplasm]
   Genes: DKLNOOIN_02110 or DKLNOOIN_01384 or DKLNOOIN_00843 or DKLNOOIN_04828

228. glucose transport via diffusion (extracellular to periplasm) (GLCtex:2)
   D-glucopyranose [extracellular space] <=> D-glucopyranose [periplasm]
   Genes: DKLNOOIN_02110 or DKLNOOIN_01384 or DKLNOOIN_00843 or DKLNOOIN_04828

229. alpha-ketoglutarate transport via diffusion (extracellular to periplasm) (AKGtex)
   2-oxoglutarate(2-) [extracellular space] <=> 2-oxoglutarate(2-) [periplasm]
   Genes: DKLNOOIN_02110 or DKLNOOIN_01384 or DKLNOOIN_00843 or DKLNOOIN_04828

230. allantoin transport via diffusion (extracellular to periplasm) (ALLTNtex)
   1-(5-hydroxy-2-oxo-2,3-dihydroimidazol-4-yl)urea [extracellular space] <=> 1-(5-hydroxy-2-oxo-2,3-dihydroimidazol-4-yl)urea [periplasm]
   Genes: DKLNOOIN_02110 or DKLNOOIN_01384 or DKLNOOIN_00843 or DKLNOOIN_04828

231. L-asparagine transport via diffusion (extracellular to periplasm) (ASNtex)
   L-asparagine [extracellular space] <=> L-asparagine [periplasm]
   Genes: DKLNOOIN_02110 or DKLNOOIN_01384 or DKLNOOIN_00843 or DKLNOOIN_04828

232. propanal transport via diffusion (extracellular to periplasm) (PPALtex)
   propanal [extracellular space] <=> propanal [periplasm]
   Genes: DKLNOOIN_02110 or DKLNOOIN_01384 or DKLNOOIN_00843 or DKLNOOIN_04828

233. calcium (Ca+2) transport via diffusion (extracellular to periplasm) (CA2tex), EC 3.6.3.8
   calcium(2+) [extracellular space] <=> calcium(2+) [periplasm]
   Genes: DKLNOOIN_02110 or DKLNOOIN_01384 or DKLNOOIN_00843 or DKLNOOIN_04828

234. copper (Cu+1) transport via diffusion (extracellular to periplasm) (CUtex)
   copper(1+) [extracellular space] <=> copper(1+) [periplasm]
   Genes: DKLNOOIN_02110 or DKLNOOIN_01384 or DKLNOOIN_00843 or DKLNOOIN_04828

235. (R)-Propane-1,2-diol transport via diffusion (extracellular to periplasm) (12PPDRtex)
   (R)-propane-1,2-diol [extracellular space] <=> (R)-propane-1,2-diol [periplasm]
   Genes: DKLNOOIN_02110 or DKLNOOIN_01384 or DKLNOOIN_00843 or DKLNOOIN_04828

236. L-Prolinylglycine transport via diffusion (extracellular to periplasm) (PROGLYtex)
   L-prolinylglycine zwitterion [extracellular space] <=> L-prolinylglycine zwitterion [periplasm]
   Genes: DKLNOOIN_02110 or DKLNOOIN_01384 or DKLNOOIN_00843 or DKLNOOIN_04828

237. fructose 6-phosphate transport via diffusion (extracellular to periplasm) (F6Ptex)
   beta-D-fructofuranose 6-phosphate(2-) [extracellular space] <=> beta-D-fructofuranose 6-phosphate(2-) [periplasm]
   Genes: DKLNOOIN_02110 or DKLNOOIN_01384 or DKLNOOIN_00843 or DKLNOOIN_04828

238. D-glucosamine 6-phosphate transport via diffusion (extracellular to periplasm) (GAMAN6Ptex)
   alpha-D-glucosamine 6-phosphate(1-) [extracellular space] <=> alpha-D-glucosamine 6-phosphate(1-) [periplasm]
   Genes: DKLNOOIN_02110 or DKLNOOIN_01384 or DKLNOOIN_00843 or DKLNOOIN_04828

239. L-Cysteinylglycine transport via diffusion (extracellular to periplasm) (CGLYtex)
   L-cysteinylglycine zwitterion [extracellular space] <=> L-cysteinylglycine zwitterion [periplasm]
   Genes: DKLNOOIN_02110 or DKLNOOIN_01384 or DKLNOOIN_00843 or DKLNOOIN_04828

240. glutathione (ox) transport via diffusion (extracellular to periplasm) (GTHOXtex)
   glutathione disulfide(2-) [extracellular space] <=> glutathione disulfide(2-) [periplasm]
   Genes: DKLNOOIN_02110 or DKLNOOIN_01384 or DKLNOOIN_00843 or DKLNOOIN_04828

241. glutathione transport via diffusion (extracellular to periplasm) (GTHRDtex)
   glutathionate(1-) [extracellular space] <=> glutathionate(1-) [periplasm]
   Genes: DKLNOOIN_02110 or DKLNOOIN_01384 or DKLNOOIN_00843 or DKLNOOIN_04828

242. L-galactonate transport via diffusion (extracellular to periplasm) (GALCTNLtex)
   L-galactonate [extracellular space] <=> L-galactonate [periplasm]
   Genes: DKLNOOIN_04828 or DKLNOOIN_00843 or DKLNOOIN_01384 or DKLNOOIN_02110

243. D-Malate transport via diffusion (extracellular to periplasm) (MALDtex)
   (R)-malate(2-) [extracellular space] <=> (R)-malate(2-) [periplasm]
   Genes: DKLNOOIN_00843 or DKLNOOIN_04828 or DKLNOOIN_02110 or DKLNOOIN_01384

244. Orotate transport via diffusion (extracellular to periplasm) (OROTtex)
   orotate [extracellular space] <=> orotate [periplasm]
   Genes: DKLNOOIN_00843 or DKLNOOIN_01384 or DKLNOOIN_04828 or DKLNOOIN_02110

245. 5-Dehydro-D-gluconate transport via diffusion (extracellular to periplasm) (5DGLCNtex)
   5-dehydro-D-gluconate [extracellular space] <=> 5-dehydro-D-gluconate [periplasm]
   Genes: DKLNOOIN_00843 or DKLNOOIN_02110 or DKLNOOIN_01384 or DKLNOOIN_04828

246. tungstate transport via diffusion (extracellular to periplasm) (TUNGStex)
   tungstate [extracellular space] <=> tungstate [periplasm]
   Genes: DKLNOOIN_01384 or DKLNOOIN_04828 or DKLNOOIN_00843 or DKLNOOIN_02110

247. 5-Methylthio-D-ribose transport via proton diffusion (extracellular to periplasm) (5MTRtex)
   S-methyl-5-thio-D-ribofuranose [extracellular space] <=> S-methyl-5-thio-D-ribofuranose [periplasm]
   Genes: DKLNOOIN_00843 or DKLNOOIN_01384 or DKLNOOIN_04828 or DKLNOOIN_02110

248. propionate transport via diffusion (PPAtex)
   propionate [extracellular space] <=> propionate [periplasm]
   Genes: DKLNOOIN_02110 or DKLNOOIN_00843 or DKLNOOIN_01384 or DKLNOOIN_04828

249. psicoselysine transporter via diffusion (extracellular) (PSCLYStex)
   psicosyllysine(1+) [extracellular space] <=> psicosyllysine(1+) [periplasm]
   Genes: DKLNOOIN_01384 or DKLNOOIN_04828 or DKLNOOIN_00843 or DKLNOOIN_02110

250. thymine transport via diffusion (extracellular to periplasm) (THYMtex)
   thymine [extracellular space] <=> thymine [periplasm]
   Genes: DKLNOOIN_02110 or DKLNOOIN_00843 or DKLNOOIN_04828 or DKLNOOIN_01384

251. L-alanyl-D-glutamate transport via diffusion (extracellular to periplasm) (LALADGLUtex)
   L-alanyl-D-glutamate(1-) [extracellular space] <=> L-alanyl-D-glutamate(1-) [periplasm]
   Genes: DKLNOOIN_04828 or DKLNOOIN_00843 or DKLNOOIN_02110 or DKLNOOIN_01384

252. 3-hydroxypropionate transport via diffusion (extracellular to periplasm) (3HPPtex)
   3-hydroxypropionate [extracellular space] <=> 3-hydroxypropionate [periplasm]
   Genes: DKLNOOIN_00843 or DKLNOOIN_01384 or DKLNOOIN_04828 or DKLNOOIN_02110

253. Minocycline transport via diffusion (extracellular to periplasm) (MINCYCtex)
   minocycline zwitterion [extracellular space] <=> minocycline zwitterion [periplasm]
   Genes: DKLNOOIN_00843 or DKLNOOIN_02110 or DKLNOOIN_01384 or DKLNOOIN_04828

254. Doxorubicin transport via diffusion (extracellular to periplasm) (DOXRBCNtex)
   doxorubicin [extracellular space] <=> doxorubicin [periplasm]
   Genes: DKLNOOIN_01384 or DKLNOOIN_04828 or DKLNOOIN_00843 or DKLNOOIN_02110

255. selenate transport via diffusion (extracellular to periplasm) (SELtex)
   selenate [extracellular space] <=> selenate [periplasm]
   Genes: DKLNOOIN_00843 or DKLNOOIN_01384 or DKLNOOIN_04828 or DKLNOOIN_02110

256. Methanol transport via diffusion (extracellular to periplasm) (MEOHtex)
   methanol [extracellular space] <=> methanol [periplasm]
   Genes: DKLNOOIN_01384 or DKLNOOIN_00843 or DKLNOOIN_04828 or DKLNOOIN_02110

257. Tetracycline transport via diffusion (extracellular to periplasm) (TTRCYCtex)
   tetracycline zwitterion [extracellular space] <=> tetracycline zwitterion [periplasm]
   Genes: DKLNOOIN_01384 or DKLNOOIN_02110 or DKLNOOIN_00843 or DKLNOOIN_04828

258. Chloramphenicol transport via diffusion (extracellular to periplasm) (CMtex)
   chloramphenicol [extracellular space] <=> chloramphenicol [periplasm]
   Genes: DKLNOOIN_04828 or DKLNOOIN_01384 or DKLNOOIN_00843 or DKLNOOIN_02110

259. L-alanyl-L-glutamate transport via diffusion (extracellular to periplasm) (LALALGLUtex)
   L-alanyl-L-glutamate(1-) [extracellular space] <=> L-alanyl-L-glutamate(1-) [periplasm]
   Genes: DKLNOOIN_00843 or DKLNOOIN_02110 or DKLNOOIN_01384 or DKLNOOIN_04828

260. selenite transport via diffusion (extracellular to periplasm) (SLNTtex)
   selenite(2-) [extracellular space] <=> selenite(2-) [periplasm]
   Genes: DKLNOOIN_00843 or DKLNOOIN_01384 or DKLNOOIN_04828 or DKLNOOIN_02110

261. D-tartrate transport via diffusion (extracellular to periplasm) (TARTRDtex)
   D-tartrate(2-) [extracellular space] <=> D-tartrate(2-) [periplasm]
   Genes: DKLNOOIN_00843 or DKLNOOIN_04828 or DKLNOOIN_02110 or DKLNOOIN_01384

262. Biotin transport via diffusion (extracellular to periplasm) (BTNtex)
   biotinate [extracellular space] <=> biotinate [periplasm]
   Genes: DKLNOOIN_04828 or DKLNOOIN_00843 or DKLNOOIN_02110 or DKLNOOIN_01384

263. arbutin transport via diffusion (extracellular to periplasm) (ARBTtex)
   hydroquinone O-beta-D-glucopyranoside [extracellular space] => hydroquinone O-beta-D-glucopyranoside [periplasm]
   Genes: DKLNOOIN_04828 or DKLNOOIN_01384 or DKLNOOIN_00843 or DKLNOOIN_02110

264. pyridoxal transport via diffusion (extracellular) (PYDXtex)
   pyridoxal [extracellular space] <=> pyridoxal [periplasm]
   Genes: DKLNOOIN_04828 or DKLNOOIN_01384 or DKLNOOIN_00843 or DKLNOOIN_02110

265. pyridoxine transport via diffusion (extracellular) (PYDXNtex)
   pyridoxine [extracellular space] <=> pyridoxine [periplasm]
   Genes: DKLNOOIN_04828 or DKLNOOIN_01384 or DKLNOOIN_00843 or DKLNOOIN_02110

266. D-xylonate transport via diffusion (extracellular) (DXYLONtex)
   D-xylonate [extracellular space] <=> D-xylonate [periplasm]
   Genes: DKLNOOIN_00843 or DKLNOOIN_01384 or DKLNOOIN_04828

267. pyridoxamine transport via diffusion (extracellular) (PYDAMtex)
   pyridoxaminium(1+) [extracellular space] <=> pyridoxaminium(1+) [periplasm]
   Genes: DKLNOOIN_04828 or DKLNOOIN_01384 or DKLNOOIN_00843 or DKLNOOIN_02110

268. Pseudouridine transport via diffusion (extracellular to periplasm) (PSURItex)
   pseudouridine [extracellular space] <=> pseudouridine [periplasm]
   Genes: DKLNOOIN_01384 or DKLNOOIN_00843 or DKLNOOIN_04828 or DKLNOOIN_02110

269. chitobiose transport via diffusion (extracellular to periplasm) (CHTBStex)
   N,N'-diacetylchitobiose [extracellular space] <=> N,N'-diacetylchitobiose [periplasm]
   Genes: DKLNOOIN_04828 or DKLNOOIN_01384 or DKLNOOIN_00843 or DKLNOOIN_02110 or DKLNOOIN_01728

270. D-carnitine transport via diffusion (extracellular to periplasm) (CRNDtex)
   (S)-carnitine [extracellular space] <=> (S)-carnitine [periplasm]
   Genes: DKLNOOIN_00843 or DKLNOOIN_04828 or DKLNOOIN_02110 or DKLNOOIN_01384

271. uric acid transport (URATEtex)
   7H-purine-2,6,8-triol [extracellular space] <=> 7H-purine-2,6,8-triol [periplasm]
   Genes: DKLNOOIN_04828 or DKLNOOIN_02110 or DKLNOOIN_01384 or DKLNOOIN_00843

272. Fluoride transport via diffusion (Ftex)
   fluoride [periplasm] <=> fluoride [extracellular space]
   Genes: DKLNOOIN_02110 or DKLNOOIN_01384 or DKLNOOIN_04828 or DKLNOOIN_00843

273. L cystine transport via diffusion extracellular to periplasm (CYSItex)
   L-cystine [extracellular space] <=> L-cystine [periplasm]
   Genes: DKLNOOIN_01384 or DKLNOOIN_02110 or DKLNOOIN_00843 or DKLNOOIN_04828

274. Fusidic acid transport via diffusion (extracellular to periplasm) (__Ecoli_panGEMs__FUSAtex)
   Fusidic acid [extracellular space] <=> Fusidic acid [periplasm]
   Genes: DKLNOOIN_04828 or DKLNOOIN_01384 or DKLNOOIN_00843 or DKLNOOIN_02110

275. Quinate transport via diffusion (extracellular to periplasm) (QUIN2tex)
   (-)-quinic acid [extracellular space] <=> (-)-quinic acid [periplasm]
   Genes: DKLNOOIN_04828 or DKLNOOIN_00843 or DKLNOOIN_02110 or DKLNOOIN_01384